Lysine biosynthesis in Lacticaseibacillus casei
Subsystem of Lactobacillus casei strain B900021 (Tjmoutinho/Lactobacillus), a genome-scale metabolic model of Lacticaseibacillus casei. It holds 8 reactions and 7 genes.
The model file names no subsystems; reactions are grouped by the subsystem or pathway that their identifiers have in BiGG, VMH, KEGG or MetaCyc, so a group may be only a fragment of its pathway.

1. Acetyl-L,L-diaminopimelate aminotransferase, EC 2.6.1.-
   2-Oxoglutarate + N-acetyl-LL-2,6-diaminopimelate <=> L-Glutamate + L-2-Acetamido-6-oxopimelate  (cytosol)
   Genes: 1582__SBML_DOTPSBML_DOT__peg_._1437 or 1582__SBML_DOTPSBML_DOT__peg_._289

2. Acetyl-CoA:L-2,3,4,5-tetrahydrodipicolinate N2-acetyltransferase, EC 2.3.1.89
   H2O + Acetyl-CoA + tetrahydrodipicolinate <=> CoA + L-2-Acetamido-6-oxopimelate  (cytosol)
   Genes: 1582__SBML_DOTPSBML_DOT__peg_._2420

3. N6-Acetyl-LL-2,6-diaminoheptanedioate amidohydrolase, EC 3.5.1.47
   H2O + N-acetyl-LL-2,6-diaminopimelate <=> Acetate + LL-2,6-Diaminopimelate  (cytosol)
   Genes: 1582__SBML_DOTPSBML_DOT__peg_._2421 or 1582__SBML_DOTPSBML_DOT__peg_._398

4. LL-2,6-Diaminoheptanedioate 2-epimerase, EC 5.1.1.7
   LL-2,6-Diaminopimelate <=> meso-2,6-Diaminopimelate  (cytosol)
   Genes: 1582__SBML_DOTPSBML_DOT__peg_._2416

5. meso-2,6-diaminoheptanedioate carboxy-lyase (L-lysine-forming), EC 4.1.1.20
   H+ + meso-2,6-Diaminopimelate <=> CO2 + L-Lysine  (cytosol)
   Genes: 1582__SBML_DOTPSBML_DOT__peg_._2419

6. UDP-N-acetylmuramoyl-L-alanyl-D-glutamate:(L)-meso-2,6-diaminoheptanedioate gamma-ligase (ADP-forming), EC 6.3.2.13
   ATP + meso-2,6-Diaminopimelate + UDP-N-acetylmuramoyl-L-alanyl-D-glutamate => ADP + Phosphate + H+ + UDP-N-acetylmuramoyl-L-alanyl-D-gamma-glutamyl-meso-2-6-diaminopimelate  (cytosol)

7. UDP-N-acetylmuramoyl-L-alanyl-D-glutamyl-meso-2,6-diaminoheptanedioate:D-alanyl-D-alanine ligase(ADP-forming), EC 6.3.2.10, 6.3.2.15
   ATP + Ala-Ala + UDP-N-acetylmuramoyl-L-alanyl-D-gamma-glutamyl-meso-2-6-diaminopimelate => ADP + Phosphate + H+ + UDP-N-acetylmuramoyl-L-alanyl-D-glutamyl-6-carboxy-L-lysyl-D-alanyl- D-alanine  (cytosol)

8. rxn03012, EC 3.5.99.-
   L-2-Amino-6-oxopimelate => H2O + H+ + tetrahydrodipicolinate  (cytosol)